One subsystem of AGORA2 Salmonella enterica subsp enterica serovar Enteritidis str CDC 2010K 1745, a genome-scale metabolic model of Salmonella enterica subsp enterica serovar Enteritidis str CDC 2010K 1745, version 2.01: 24 reactions and 33 genes.

1. aldehyde dehydrogenase (aminoacetaldehyde, nad[c]), EC 1.2.1.3
   Aminoacetaldehyde + H2O + NAD+ <=> Glycine + 2 H+ + NADH  (cytosol)
   Genes: SEEE1745_RS34870

2. 2-Oxogluterate synthase, EC 1.2.4.2, 1.8.1.4, 2.3.1.61
   CO2 + NADH + Succinyl-CoA => 2-Oxoglutarate + CoA + NAD+  (cytosol)
   Genes: SEEE1745_RS25445 or SEEE1745_RS25450

3. alcohol dehydrogenase (glycerol), EC 1.1.1.1
   D-Glyceraldehyde + H+ + NADH <=> Glycerol + NAD+  (cytosol)
   Genes: SEEE1745_RS46125 or SEEE1745_RS39950 or SEEE1745_RS45120

4. Lactaldehyde Dehydrogenase, EC 1.2.1.22
   H2O + (S)-lactaldehyde + NAD+ => 2 H+ + L-lactate + NADH  (cytosol)
   Genes: SEEE1745_RS37960 or SEEE1745_RS26750

5. L-Lactate dehydrogenase, irreversible
   2 Ferricytochrome c + L-lactate => 2 Ferrocytochrome C + 2 H+ + Pyruvate  (cytosol)
   Genes: SEEE1745_RS27215

6. D-Lactate Dehydrogenase, EC 1.1.1.28
   D-lactate + NAD+ <=> H+ + NADH + Pyruvate  (cytosol)
   Genes: SEEE1745_RS45525 or SEEE1745_RS29045

7. pyruvate formate lyase, EC 2.3.1.54
   CoA + Pyruvate => Acetyl-CoA + Formate  (cytosol)
   Genes: (SEEE1745_RS32065 or SEEE1745_RS27110 or SEEE1745_RS34315 or SEEE1745_RS39550) or (SEEE1745_RS39555 or SEEE1745_RS27115 or SEEE1745_RS32055)

8. acetaldehyde dehydrogenase (acetylating), EC 1.2.1.10
   Acetaldehyde + CoA + NAD+ <=> Acetyl-CoA + H+ + NADH  (cytosol)
   Genes: SEEE1745_RS46125 or SEEE1745_RS33110

9. Acetyl-CoA:carbon-dioxide ligase (ADP-forming), EC 6.4.1.2
   Acetyl-CoA + Carboxybiotin-carboxyl-carrier protein => Holocarboxylase (biotin covalent bound to Lys residue of apoC) + Malonyl-CoA  (cytosol)
   Genes: SEEE1745_RS42515 and SEEE1745_RS28630

10. Pyruvate-flavodoxin oxidoreductase (EC 1.2.7.-), EC 1.2.7.1
   Acetyl-CoA + CO2 + Reduced ferredoxin <=> CoA + Oxidized ferredoxin + H+ + Pyruvate  (cytosol)
   Genes: SEEE1745_RS45540

11. pyruvate oxidase, EC 1.2.2.2
   H2O + Pyruvate + Ubiquinone-8 => Acetate + CO2 + Ubiquinol-8  (cytosol)
   Genes: SEEE1745_RS39820

12. acetate kinase, EC 2.7.2.1
   Acetate + ATP <=> Acetyl phosphate + ADP  (cytosol)
   Genes: SEEE1745_RS34310 or SEEE1745_RS42365

13. acylphosphatase (2), EC 3.6.1.7
   Acetyl phosphate + H2O => Acetate + H+ + phosphate  (cytosol)
   Genes: SEEE1745_RS32405

14. phosphotransacetylase, EC 2.3.1.8
   Acetyl-CoA + phosphate <=> Acetyl phosphate + CoA  (cytosol)
   Genes: SEEE1745_RS42370

15. pyruvate decarboxylase, EC 4.1.1.1
   H+ + Pyruvate => Acetaldehyde + CO2  (cytosol)
   Genes: SEEE1745_RS42730

16. L-Lactate dehydrogenase (ubiquinone), EC 1.1.2.3
   L-lactate + Ubiquinone-8 => Pyruvate + Ubiquinol-8  (cytosol)
   Genes: SEEE1745_RS27215

17. L-Lactate dehydrogenase (menaquinone), EC 1.1.2.3
   L-lactate + Menaquinone 8 => Menaquinol 8 + Pyruvate  (cytosol)
   Genes: SEEE1745_RS27215

18. Malic Enzyme (NADP), EC 1.1.1.40
   L-malate + NADP+ => CO2 + NADPH + Pyruvate  (cytosol)
   Genes: SEEE1745_RS33150

19. Methylglyoxal Synthase, EC 4.2.3.3
   Dihydroxyacetone phosphate => methylglyoxal + phosphate  (cytosol)
   Genes: SEEE1745_RS32370

20. Lactoylglutathione Lyase, EC 4.4.1.5
   Reduced glutathione + methylglyoxal => (R)-S-lactoylglutathionate(1-)  (cytosol)
   Genes: SEEE1745_RS44485

21. Hydroxyacylglutathione Hydrolase, EC 3.1.2.6
   H2O + (R)-S-lactoylglutathionate(1-) => Reduced glutathione + H+ + D-lactate  (cytosol)
   Genes: SEEE1745_RS30100

22. D-Lactate dehydrogenase irreversible, EC 1.1.2.4, 1.1.2.5
   2 Ferricytochrome c + D-lactate => 2 Ferrocytochrome C + 2 H+ + Pyruvate  (cytosol)
   Genes: SEEE1745_RS29045 or SEEE1745_RS45525

23. D-lactate dehydrogenase, EC 1.1.2.4
   D-lactate + Ubiquinone-8 => Pyruvate + Ubiquinol-8  (cytosol)
   Genes: SEEE1745_RS45525 or SEEE1745_RS29045

24. phosphoenolpyruvate carboxylase, reversible, EC 4.1.1.31
   H+ + Oxaloacetate + phosphate <=> CO2 + H2O + Phosphoenolpyruvate  (cytosol)
   Genes: SEEE1745_RS27135

Genes: SEEE1745_RS34870, SEEE1745_RS46125, SEEE1745_RS33110, SEEE1745_RS42515, SEEE1745_RS28630, SEEE1745_RS34310, SEEE1745_RS42365, SEEE1745_RS32405, SEEE1745_RS25445, SEEE1745_RS25450, SEEE1745_RS39950, SEEE1745_RS45120, SEEE1745_RS29045, SEEE1745_RS45525, SEEE1745_RS30100, SEEE1745_RS37960, SEEE1745_RS26750, SEEE1745_RS44485, SEEE1745_RS27215, SEEE1745_RS33150, SEEE1745_RS32370, SEEE1745_RS32065, SEEE1745_RS27110, SEEE1745_RS34315, SEEE1745_RS39550, SEEE1745_RS39555, SEEE1745_RS27115, SEEE1745_RS32055, SEEE1745_RS45540, SEEE1745_RS39820, SEEE1745_RS27135, SEEE1745_RS42370, SEEE1745_RS42730

Subsystem: Pyruvate metabolism